Exchange and demand reactions in an organism or community that the file does not name
Subsystem of P. vulgatus ATCC 8482 (complicatedZ/CGP), a genome-scale metabolic model of an organism or community that the file does not name. It holds 58 reactions.

Boundary reactions, extracellular, both ways: PPi; H+; Cbl; L-Arabinose; chromate; K+; Phosphate; Zn2+; Dulcose; Xylose; Glucuronate; D-Galacturonate; Galactose; Na+; Co2+; Cl-; Mg; L-Fucose; Sulfate; Vitamin B12; L-Rhamnose; L-Lysine; Calomide; Oxalate; Formate; H2O; fe3; O2; Methanol; CO2; Enterobactin; Fe-enterochlin; Fumarate; Succinate; Pb; Cd2+; L-Glutamate; Cu2+; NH3; Xanthosine; D-Glucose; Spermidine; Butyro-betaine; Putrescine; XAN; Fe2+; L-Lactate; BET; Mn2+; ARSENOBETAINE; Hg2+; D-Malate; crotonobetaine.
Boundary reactions, cytosol, leaves the system: Biomass; S-Adenosyl-4-methylthio-2-oxobutanoate; glycogen(n-1); 5'-Deoxyadenosine; p-Cresol.